Path2Models BMID000000142637: Phenylpropanoid biosynthesis
Organism: Streptomyces sp. PAMC26508
1 reaction and 6 genes.
The model assigns no subsystems; reactions are grouped by the KEGG pathway of their KEGG reaction, so a group may be only a fragment of its pathway. Arrows are two-way because the pipeline did not curate directions.

reaction | equation | compartment | EC | gene rule | PMID
beta-D-Glucosyl-2-coumarinate glucohydrolase | H2O + cis-beta-D-glucosyl-2-hydroxycinnamate <=> cis-2-coumarate + D-glucopyranose | intracellular | 3.2.1.21 | F750_0171 or F750_0850 or F750_2592 or F750_5015 or F750_5032 or F750_6097 | -